HS_578T_Zielinski_2017_core (PhysiCelldFBA/dfba_sbml_models): R Group Synthesis
Organism: Homo sapiens
5 reactions.
The model file names no subsystems; reactions are grouped by the subsystem or pathway that their identifiers have in BiGG, VMH, KEGG or MetaCyc, so a group may be only a fragment of its pathway.

reaction | equation | compartment | EC | gene rule | PMID
R group coenzyme a ligase | R total Coenzyme A + H2O ⇌ R total + Coenzyme A + H+ | cytosol | - | - | -
R group coenzyme a ligase | R total 2 coenzyme A + H2O ⇌ R total 2 position + Coenzyme A + H+ | cytosol | - | - | -
R group to palmitate conversion | R total Coenzyme A ⇌ Palmitoyl-CoA (n-C16:0CoA) | cytosol | - | - | -
R group artificial flux | Palmitoyl-CoA (n-C16:0CoA) → R group 1 Coenzyme A homo sapiens | cytosol | - | - | -
R group to palmitate conversion | R total 2 coenzyme A ⇌ Palmitoyl-CoA (n-C16:0CoA) | cytosol | - | - | -